# C5-Branched dibasic acid metabolism - Bacillus velezensis NAU-B3
KEGG pathway bamb00660
Organism: Bacillus velezensis NAU-B3 (Prokaryotes > Bacteria > Bacilli > Bacillus)
Genes are placed on KEGG's reference pathway by orthology. The organism may not use every step.
Class: Metabolism > Carbohydrate metabolism

Isoleucine biosynthesis, pyruvate => 2-oxobutanoate (module M00535, partly present):
1) Pyruvate => (R)-2-Methylmalate. Reaction R07399. No gene is listed for this step.
2) (R)-2-Methylmalate <=> 2-Methylmaleate. (R)-2-Methylmalate <=> 2-Methylmaleate + H2O (R03896, EC 4.2.1.35). Catalysed by 3-isopropylmalate/(R)-2-methylmalate dehydratase large subunit: leuC (BAPNAU_1026); 3-isopropylmalate/(R)-2-methylmalate dehydratase small subunit: leuD (BAPNAU_1027).
3) 2-Methylmaleate <=> D-erythro-3-Methylmalate. 2-Methylmaleate + H2O <=> D-erythro-3-Methylmalate (R03898, EC 4.2.1.35). Catalysed by 3-isopropylmalate/(R)-2-methylmalate dehydratase large subunit: leuC; 3-isopropylmalate/(R)-2-methylmalate dehydratase small subunit: leuD.
4) D-erythro-3-Methylmalate <=> 2-Oxobutanoate. 2-Oxobutanoate + CO2 + NADH + H+ <=> D-erythro-3-Methylmalate + NAD+ (R00994, EC 1.1.1.85). Catalysed by 3-isopropylmalate dehydrogenase: leuB (BAPNAU_1025).

Further reactions:
  Pyruvate => (S)-2-Acetolactate. (S)-2-Acetolactate + CO2 <=> 2 Pyruvate (R00226, EC 2.2.1.6). Catalysed by acetolactate synthase I/II/III large subunit: ilvB (BAPNAU_1021), alsS (BAPNAU_3514); acetolactate synthase I/III small subunit: ilvH (BAPNAU_1022).
  (S)-2-Acetolactate => (R)-Acetoin. (S)-2-Acetolactate <=> (R)-Acetoin + CO2 (R02948, EC 4.1.1.5). Catalysed by acetolactate decarboxylase: alsD (BAPNAU_3513).
  Itaconate <=> Itaconyl-CoA. ATP + Itaconate + CoA <=> ADP + Orthophosphate + Itaconyl-CoA (R02404, EC 6.2.1.5). Catalysed by succinyl-CoA synthetase alpha subunit: sucD (BAPNAU_2158); succinyl-CoA synthetase beta subunit: sucC (BAPNAU_2159).

Compounds on the reference map, across all species:
Pyruvate; Acetyl-CoA; L-Glutamate; 2-Oxoglutarate; Acetate; Glyoxylate; Propanoyl-CoA; 2-Oxobutanoate; cis-Aconitate; Itaconate; Itaconyl-CoA; 4-Methylene-L-glutamate; (R)-Acetoin; (3S)-Citramalyl-CoA; 4-Methylene-L-glutamine; Mesaconate; 2-Methylmaleate; trans-Aconitate; (R)-2-Methylmalate; (S)-2-Methylmalate; 2-Hydroxyglutarate; Propanoyl phosphate; L-threo-3-Methylaspartate; (S)-2-Acetolactate; L-erythro-3-Methylmalyl-CoA; 2-Methylfumaryl-CoA; L-threo-3-Methylmalate; Methyloxaloacetate; D-threo-3-Methylmalate; D-erythro-3-Methylmalate; Parapyruvate; 4-Hydroxy-4-methylglutamate; 4-Methylene-2-oxoglutarate; 4-Methyl-L-glutamate; 2-Hydroxyparaconate

Related pathways:
  Glycolysis / Gluconeogenesis; Citrate cycle (TCA cycle); Alanine, aspartate and glutamate metabolism; Valine, leucine and isoleucine biosynthesis; Pyruvate metabolism; Propanoate metabolism; Nicotinate and nicotinamide metabolism
